Fatty acid biosynthesis in Pseudomonas putida KT2440
Subsystem of iFLAV (SBGlab/iFLAV), a genome-scale metabolic model of Pseudomonas putida KT2440. It holds 8 reactions and 2 genes.
The model file names no subsystems; reactions are grouped by the subsystem or pathway that their identifiers have in BiGG, VMH, KEGG or MetaCyc, so a group may be only a fragment of its pathway.

reaction | equation | compartment | EC | gene rule | PMID
DESATPE160: PE160 desaturase pe C160 pe C161d9 | 2 H + 2 Nicotinamide adenine dinucleotide phosphate reduced + 2 O2 + phosphatidylethanolamine dihexadecanoyl n C160 => 4 H2O + 2 NADP+ + phosphatidylethanolamine dihexadec 9enoyl n C161 | cytosol | - | PP_0217 | -
DESATPG160: PG160 desaturase pg C160 pg C161d9 | 2 H + 2 Nicotinamide adenine dinucleotide phosphate reduced + 2 O2 + Phosphatidylglycerol dihexadecanoyl n C160 => 4 H2O + 2 NADP+ + Phosphatidylglycerol dihexadec 9 enoyl n C161 | cytosol | - | PP_0217 | -
PLCTI1: Esterified fatty acid cistrans isomerase pe161 | phosphatidylethanolamine dihexadec 9enoyl n C161 <=> phosphatidylethanolamine dihexadec 9E enoyl n C161 trans | periplasm | - | PP_2376 | -
PLCTI2: Esterified fatty acid cistrans isomerase pe181 | phosphatidylethanolamine dioctadec 11 enoyl n C181 <=> phosphatidylethanolamine dioctadec 11E enoyl n C181 trans | periplasm | - | PP_2376 | -
PLCTI3: Esterified fatty acid cistrans isomerase pg161 | Phosphatidylglycerol dihexadec 9 enoyl n C161 <=> Phosphatidylglycerol dihexadec 9E enoyl n C161 trans | periplasm | - | PP_2376 | -
PLCTI4: Esterified fatty acid cistrans isomerase pg181 | Phosphatidylglycerol dioctadec 11 enoyl n C181 <=> Phosphatidylglycerol dioctadec 11E enoyl n C181 trans | periplasm | - | PP_2376 | -
PLCTI5: Esterified fatty acid cistrans isomerase clpn161 | cardiolipin tetrahexadec 9 enoyl n C161 <=> cardiolipin tetrahexadec 9E enoyl n C161 trans | periplasm | - | PP_2376 | -
PLCTI6: Esterified fatty acid cistrans isomerase clpn181 | cardiolipin tetraoctadec 11 enoyl n C181 <=> cardiolipin tetraoctadec 11E enoyl n C181 trans | periplasm | - | PP_2376 | -